A KEGG organism pathway
Organism: Vibrio vulnificus MO6-24/O (Prokaryotes > Bacteria > other Gammaproteobacteria > Vibrio)
Projected from a reference pathway through KEGG orthologs, so not all of it need apply to this organism.
Only part of this genome's gene assignments is listed here. (part 8 of 8)

## Further reactions
* sn-Glycerol 3-phosphate <=> 1-Acyl-sn-glycerol 3-phosphate. Acyl phosphate + sn-Glycerol 3-phosphate <=> 1-Acyl-sn-glycerol 3-phosphate + Orthophosphate (R12241, EC 2.3.1.275). Catalysed by acyl phosphate:glycerol-3-phosphate acyltransferase: VVMO6_02623.
* 1-Organyl-2-lyso-sn-glycero-3-phosphocholine <=> 1-Radyl-2-acyl-sn-glycero-3-phosphocholine. 1-Radyl-2-acyl-sn-glycero-3-phosphocholine + H2O <=> 1-Organyl-2-lyso-sn-glycero-3-phosphocholine + Carboxylate (R07387, EC 3.1.1.4). Catalysed by phospholipase A1/A2: VVMO6_01752.
* 1,2-Diacyl-sn-glycerol <=> Phosphatidate. ATP + 1,2-Diacyl-sn-glycerol <=> ADP + Phosphatidate (R02240, EC 2.7.1.107). Catalysed by diacylglycerol kinase (ATP): VVMO6_02811, VVMO6_03207.
* N-Acetyl-D-glucosamine 6-phosphate <=> D-Glucosamine 6-phosphate. N-Acetyl-D-glucosamine 6-phosphate + H2O <=> D-Glucosamine 6-phosphate + Acetate (R02059, EC 3.5.1.25). Catalysed by N-acetylglucosamine-6-phosphate deacetylase: VVMO6_02216, VVMO6_04109.
* N-Acetyl-D-glucosamine 6-phosphate <=> N-Acetyl-D-mannosamine 6-phosphate (R02087, EC 5.1.3.9). Catalysed by N-acylglucosamine-6-phosphate 2-epimerase: VVMO6_04107.
* N-Acetyl-D-glucosamine 6-phosphate <=> N-Acetylmuramic acid 6-phosphate. (R)-Lactate + N-Acetyl-D-glucosamine 6-phosphate <=> N-Acetylmuramic acid 6-phosphate + H2O (R08555, EC 4.2.1.126). Catalysed by N-acetylmuramic acid 6-phosphate etherase: VVMO6_04530.
* Lactosylceramide <=> Globotriaosylceramide. H2O + Globotriaosylceramide <=> D-Galactose + Lactosylceramide (R05961, EC 3.2.1.22). Catalysed by alpha-galactosidase: VVMO6_01835, VVMO6_03138.
* Globotriaosylceramide <=> Globoside. H2O + Globoside <=> N-Acetyl-D-galactosamine + Globotriaosylceramide (R05963, EC 3.2.1.52). Catalysed by hexosaminidase: VVMO6_00563, VVMO6_02282, VVMO6_04050.
* GM3 <=> GM2. GM2 + H2O <=> GM3 + N-Acetyl-D-galactosamine (R06004, EC 3.2.1.52). Catalysed by hexosaminidase: VVMO6_00563, VVMO6_02282, VVMO6_04050.
* Pectate <=> 4-(4-Deoxy-alpha-D-gluc-4-enuronosyl)-D-galacturonate. Pectate <=> 4-(4-Deoxy-alpha-D-gluc-4-enuronosyl)-D-galacturonate + Pectate (R02361, EC 4.2.2.9). Catalysed by pectate disaccharide-lyase: VVMO6_04295; pectate disaccharide-lyase: VVMO6_04291.
* 4-(4-Deoxy-alpha-D-gluc-4-enuronosyl)-D-galacturonate <=> 5-Dehydro-4-deoxy-D-glucuronate. 4-(4-Deoxy-alpha-D-gluc-4-enuronosyl)-D-galacturonate <=> 2 5-Dehydro-4-deoxy-D-glucuronate (R04382, EC 4.2.2.6). Catalysed by oligogalacturonide lyase: VVMO6_04289.
* Digalacturonate <=> 4-Deoxy-L-threo-hex-4-enopyranuronate. Digalacturonate <=> 4-Deoxy-L-threo-hex-4-enopyranuronate + D-Galacturonate (R13198, EC 4.2.2.6). Catalysed by oligogalacturonide lyase: VVMO6_04289.
* 4-Deoxy-L-threo-hex-4-enopyranuronate <=> 5-Dehydro-4-deoxy-D-glucuronate (R13196, EC 4.2.99.25). Catalysed by unsaturated pyranuronate lyase: VVMO6_04304.
* CDP-diacylglycerol <=> Phosphatidylglycerophosphate. CDP-diacylglycerol + sn-Glycerol 3-phosphate <=> CMP + Phosphatidylglycerophosphate (R01801, EC 2.7.8.5). Catalysed by CDP-diacylglycerol---glycerol-3-phosphate 3-phosphatidyltransferase: VVMO6_01983.
* Phosphatidylglycerophosphate <=> Phosphatidylglycerol. Phosphatidylglycerophosphate + H2O <=> Phosphatidylglycerol + Orthophosphate (R02029, EC 3.1.3.27). Catalysed by phosphatidylglycerophosphatase A: VVMO6_02354; phosphatidylglycerophosphatase B: VVMO6_03224.
* D-Glucose 6-phosphate <=> D-Fructose 6-phosphate (R00771, EC 5.3.1.9). Catalysed by glucose-6-phosphate isomerase: VVMO6_00338.
* Lactosylceramide <=> Glucosylceramide. Lactosylceramide + H2O <=> Glucosylceramide + D-Galactose (R03355, EC 3.2.1.23). Catalysed by beta-galactosidase: VVMO6_03137.
* Lactosylceramide sulfate <=> Gangliotriaosylceramide-II3 sulfate. Gangliotriaosylceramide-II3 sulfate + H2O <=> Lactosylceramide sulfate + N-Acetyl-D-galactosamine (R12963, EC 3.2.1.52). Catalysed by hexosaminidase: VVMO6_00563, VVMO6_02282, VVMO6_04050.
* Cys-Gly <=> Glycine + L-Cysteine. Cys-Gly + H2O <=> L-Cysteine + Glycine (R00899, EC 3.4.11.1, 3.4.11.2, 3.4.11.23). Catalysed by leucyl aminopeptidase: VVMO6_00405; aminopeptidase N: VVMO6_01543; PepB aminopeptidase: VVMO6_02432.
* Glutathione <=> R-S-Glutathione. RX + Glutathione <=> Halide + R-S-Glutathione (R03522, EC 2.5.1.18). Catalysed by glutathione S-transferase: VVMO6_03917, VVMO6_03973, VVMO6_04242.
* R-S-Cysteinylglycine <=> S-Substituted L-cysteine. R-S-Cysteinylglycine + H2O <=> S-Substituted L-cysteine + Glycine (R04951, EC 3.4.11.1, 3.4.11.2, 3.4.11.23). Catalysed by leucyl aminopeptidase: VVMO6_00405; aminopeptidase N: VVMO6_01543; PepB aminopeptidase: VVMO6_02432.
* Glutathione disulfide <=> Glutathione. 2 Glutathione + NADP+ <=> Glutathione disulfide + NADPH + H+ (R00115, EC 1.8.1.7). Catalysed by glutathione reductase (NADPH): VVMO6_00082.
* Glutathione disulfide <=> Glutathione. 2 Glutathione + ROOH <=> Glutathione disulfide + H2O + ROH (R12578, EC 1.11.1.27). Catalysed by glutaredoxin/glutathione-dependent peroxiredoxin: VVMO6_04141.
* L-Fucose <=> L-Fuculose (R03163, EC 5.3.1.25, 5.3.1.3). Catalysed by L-fucose/D-arabinose isomerase: VVMO6_01069.
* L-Fuculose <=> L-Fuculose 1-phosphate. ATP + L-Fuculose <=> ADP + L-Fuculose 1-phosphate (R03241, EC 2.7.1.51). Catalysed by L-fuculokinase: VVMO6_01070.
* L-Fuculose 1-phosphate <=> Glycerone phosphate. L-Fuculose 1-phosphate <=> Glycerone phosphate + (S)-Lactaldehyde (R02262, EC 4.1.2.17). Catalysed by L-fuculose-phosphate aldolase: VVMO6_01072.
* 4-Hydroxy-2-oxoglutarate <=> Glyoxylate. 4-Hydroxy-2-oxoglutarate <=> Pyruvate + Glyoxylate (R00470, EC 4.1.3.42). Catalysed by 2-dehydro-3-deoxyphosphogluconate aldolase / (4S)-4-hydroxy-2-oxoglutarate aldolase: VVMO6_00079, VVMO6_04299, VVMO6_04464.
* L-Asparagine <=> L-Aspartate. L-Asparagine + H2O <=> L-Aspartate + Ammonia (R00485, EC 3.5.1.1). Catalysed by L-asparaginase: VVMO6_02077; L-asparaginase / beta-aspartyl-peptidase: VVMO6_00272.
* L-Asparagine <=> L-Aspartate. ATP + L-Aspartate + L-Glutamine + H2O <=> AMP + Diphosphate + L-Asparagine + L-Glutamate (R00578, EC 6.3.5.4). Catalysed by asparagine synthase (glutamine-hydrolysing): VVMO6_02219.
* ITP <=> IDP. ITP + H2O <=> IDP + Orthophosphate (R00719, EC 3.6.1.73). Catalysed by inosine/xanthosine triphosphatase: VVMO6_02484.
* ITP <=> IMP. ITP + H2O <=> IMP + Diphosphate (R00720, EC 3.6.1.66). Catalysed by XTP/dITP diphosphohydrolase: VVMO6_00428; nucleoside triphosphate diphosphatase: VVMO6_00486.
* ITP <=> IDP. ATP + IDP <=> ADP + ITP (R00722, EC 2.7.4.6). Catalysed by nucleoside-diphosphate kinase: VVMO6_02431.
* Ethanol <=> Acetaldehyde. Ethanol + NAD+ <=> Acetaldehyde + NADH + H+ (R00754, EC 1.1.1.1). Catalysed by S-(hydroxymethyl)glutathione dehydrogenase / alcohol dehydrogenase: VVMO6_02378; acetaldehyde dehydrogenase / alcohol dehydrogenase: VVMO6_02043; alcohol dehydrogenase: VVMO6_03472.
* D-Ribose <=> D-Ribose 5-phosphate. ATP + D-Ribose <=> ADP + D-Ribose 5-phosphate (R01051, EC 2.7.1.15). Catalysed by ribokinase: VVMO6_03514.
* ADP-ribose <=> D-Ribose 5-phosphate. ADP-ribose + H2O <=> AMP + D-Ribose 5-phosphate (R01054, EC 3.6.1.13, 3.6.1.-). Catalysed by ADP-ribose diphosphatase: VVMO6_02607, VVMO6_03504.
* Histamine <=> L-Histidine. L-Histidine <=> Histamine + CO2 (R01167, EC 4.1.1.22). Catalysed by histidine decarboxylase: VVMO6_03218.
* Butanal <=> Butanoyl-CoA. Butanal + CoA + NAD+ <=> Butanoyl-CoA + NADH + H+ (R01172, EC 1.2.1.10). Catalysed by acetaldehyde dehydrogenase / alcohol dehydrogenase: VVMO6_02043.
* 5-Methylcytosine <=> Thymine. 5-Methylcytosine + H2O <=> Thymine + Ammonia (R01411, EC 3.5.4.1). Catalysed by cytosine/creatinine deaminase: VVMO6_04159.
* Cob(I)alamin <=> Cobamide coenzyme. ATP + Cob(I)alamin <=> Triphosphate + Cobamide coenzyme (R01492, EC 2.5.1.17). Catalysed by cob(I)alamin adenosyltransferase: VVMO6_01954.
* Deoxycytidine <=> dCMP. dCMP + H2O <=> Deoxycytidine + Orthophosphate (R01664, EC 3.1.3.5, 3.1.3.89). Catalysed by 5'-nucleotidase: VVMO6_03733; 5'/3'-nucleotidase: VVMO6_00494; 5'-deoxynucleotidase: VVMO6_02114; 5'-nucleotidase / UDP-sugar diphosphatase: VVMO6_02288.
* Deoxycytidine <=> dCMP. ATP + Deoxycytidine <=> ADP + dCMP (R01666, EC 2.7.1.74). Catalysed by deoxyadenosine/deoxycytidine kinase: VVMO6_01581.
* Pyridoxal <=> Pyridoxamine. Pyridoxamine + H2O + Oxygen <=> Pyridoxal + Ammonia + Hydrogen peroxide (R01710, EC 1.4.3.5). Catalysed by pyridoxamine 5'-phosphate oxidase: VVMO6_04513.
* Pyridoxal <=> Pyridoxine. Pyridoxine + Oxygen <=> Pyridoxal + Hydrogen peroxide (R01711, EC 1.4.3.5). Catalysed by pyridoxamine 5'-phosphate oxidase: VVMO6_04513.
* (R)-S-Lactoylglutathione <=> (R)-Lactate. (R)-S-Lactoylglutathione + H2O <=> Glutathione + (R)-Lactate (R01736, EC 3.1.2.6). Catalysed by hydroxyacylglutathione hydrolase: VVMO6_00769, VVMO6_01901.
* O-Acetyl-L-homoserine <=> L-Homoserine. Acetyl-CoA + L-Homoserine <=> CoA + O-Acetyl-L-homoserine (R01776, EC 2.3.1.31). Catalysed by homoserine O-succinyltransferase/O-acetyltransferase: VVMO6_01726.
* D-Glucosamine <=> D-Glucosamine 6-phosphate. ATP + D-Glucosamine <=> ADP + D-Glucosamine 6-phosphate (R01961, EC 2.7.1.8). Catalysed by glucosamine kinase: VVMO6_00564.
* O-Acetyl-L-homoserine <=> L-Homocysteine. O-Acetyl-L-homoserine + Thiosulfate + Thioredoxin + H+ <=> L-Homocysteine + Sulfite + Thioredoxin disulfide + Acetate (R02026). Catalysed by cystathionine gamma-synthase: VVMO6_00305.
* D-Mannitol 1-phosphate <=> D-Fructose 6-phosphate. D-Mannitol 1-phosphate + NAD+ <=> D-Fructose 6-phosphate + NADH + H+ (R00758, EC 1.1.1.17). Catalysed by mannitol-1-phosphate 5-dehydrogenase: VVMO6_02634.
* Arachidonate <=> Phosphatidylcholine. Phosphatidylcholine + H2O <=> 1-Acyl-sn-glycero-3-phosphocholine + Arachidonate (R01317, EC 3.1.1.4). Catalysed by phospholipase A1/A2: VVMO6_01752.
* Nicotinamide-beta-riboside <=> Nicotinamide. Nicotinamide-beta-riboside + Orthophosphate <=> Nicotinamide + alpha-D-Ribose 1-phosphate (R02294, EC 2.4.2.1). Catalysed by purine-nucleoside phosphorylase: VVMO6_03164; purine-nucleoside phosphorylase: VVMO6_00625, VVMO6_03310.
* Nicotinamide-beta-riboside <=> Nicotinamide D-ribonucleotide. Nicotinamide D-ribonucleotide + H2O <=> Nicotinamide-beta-riboside + Orthophosphate (R02323, EC 3.1.3.5). Catalysed by 5'-nucleotidase: VVMO6_03733; 5'/3'-nucleotidase: VVMO6_00494; 5'-nucleotidase / UDP-sugar diphosphatase: VVMO6_02288.
* Nicotinamide D-ribonucleotide <=> NAD+. NAD+ + H2O <=> AMP + Nicotinamide D-ribonucleotide (R00103, EC 3.6.1.22, 3.6.1.9). Catalysed by NAD+ diphosphatase: VVMO6_00167; nucleoside triphosphate diphosphatase: VVMO6_00486.
* Nicotinamide D-ribonucleotide <=> NAD+. ATP + Nicotinamide D-ribonucleotide <=> Diphosphate + NAD+ (R00137, EC 2.7.7.18). Catalysed by nicotinate-nucleotide adenylyltransferase: VVMO6_03367.
* Nicotinamide D-ribonucleotide <=> Nicotinate D-ribonucleotide. Nicotinamide D-ribonucleotide + H2O <=> Nicotinate D-ribonucleotide + Ammonia (R02322, EC 3.5.1.42). Catalysed by nicotinamide-nucleotide amidase: VVMO6_00499.
* Deoxycytidine <=> Deoxyuridine. Deoxycytidine + H2O <=> Deoxyuridine + Ammonia (R02485, EC 3.5.4.5). Catalysed by cytidine deaminase: VVMO6_01259.
* Deoxyuridine <=> dUMP. ATP + Deoxyuridine <=> ADP + dUMP (R02099, EC 2.7.1.21). Catalysed by thymidine kinase: VVMO6_01851.
* Deoxyuridine <=> dUMP. dUMP + H2O <=> Deoxyuridine + Orthophosphate (R02102, EC 3.1.3.5, 3.1.3.89). Catalysed by 5'-nucleotidase: VVMO6_03733; 5'/3'-nucleotidase: VVMO6_00494; 5'-deoxynucleotidase: VVMO6_02114; 5'-nucleotidase / UDP-sugar diphosphatase: VVMO6_02288.
* Deoxyuridine <=> Uracil. Deoxyuridine + Orthophosphate <=> Uracil + 2-Deoxy-D-ribose 1-phosphate (R02484, EC 2.4.2.3, 2.4.2.4, 2.4.2.1). Catalysed by uridine phosphorylase: VVMO6_00938, VVMO6_03172; thymidine phosphorylase: VVMO6_00623; purine-nucleoside phosphorylase: VVMO6_03164; purine-nucleoside phosphorylase: VVMO6_00625, VVMO6_03310.
* (R)-S-Lactoylglutathione <=> Methylglyoxal. (R)-S-Lactoylglutathione <=> Glutathione + Methylglyoxal (R02530, EC 4.4.1.5). Catalysed by lactoylglutathione lyase: VVMO6_00897, VVMO6_02033.
* Mannitol <=> D-Mannitol 1-phosphate. Protein N(pi)-phospho-L-histidine + Mannitol <=> Protein histidine + D-Mannitol 1-phosphate (R02704, EC 2.7.1.197). Catalysed by mannitol PTS system EIICBA or EIICB component: VVMO6_02633.
* beta-D-Fructose 6-phosphate <=> alpha-D-Glucose 6-phosphate. alpha-D-Glucose 6-phosphate <=> beta-D-Fructose 6-phosphate (R02740, EC 5.3.1.9). Catalysed by glucose-6-phosphate isomerase: VVMO6_00338.
* 2-Deoxy-D-ribose 1-phosphate <=> 2-Deoxy-D-ribose 5-phosphate (R02749, EC 5.4.2.7). Catalysed by phosphopentomutase: VVMO6_00624.
* 2-Deoxy-D-ribose 5-phosphate <=> D-Glyceraldehyde 3-phosphate. 2-Deoxy-D-ribose 5-phosphate <=> D-Glyceraldehyde 3-phosphate + Acetaldehyde (R01066, EC 4.1.2.4). Catalysed by deoxyribose-phosphate aldolase: VVMO6_00622.
* 2-Deoxy-D-ribose 5-phosphate <=> Deoxyribose. 2-Deoxy-D-ribose 5-phosphate + ADP <=> Deoxyribose + ATP (R02750, EC 2.7.1.15). Catalysed by ribokinase: VVMO6_03514.
* 3-Oxoacyl-[acyl-carrier protein] <=> (3R)-3-Hydroxyacyl-[acyl-carrier protein]. (3R)-3-Hydroxyacyl-[acyl-carrier protein] + NADP+ <=> 3-Oxoacyl-[acyl-carrier protein] + NADPH + H+ (R02767, EC 1.1.1.100). Catalysed by 3-oxoacyl-[acyl-carrier protein] reductase: VVMO6_01942, VVMO6_02160, VVMO6_03953.
* (3R)-3-Hydroxyacyl-[acyl-carrier protein] <=> trans-2,3-Dehydroacyl-[acyl-carrier protein]. (3R)-3-Hydroxyacyl-[acyl-carrier protein] <=> trans-2,3-Dehydroacyl-[acyl-carrier protein] + H2O (R10208, EC 4.2.1.59). Catalysed by 3-hydroxyacyl-[acyl-carrier protein] dehydratase / trans-2-decenoyl-[acyl-carrier protein] isomerase: VVMO6_01532; 3-hydroxyacyl-[acyl-carrier-protein] dehydratase: VVMO6_00757.
* UDP-N-acetylmuramoyl-L-alanine <=> UDP-N-acetylmuramoyl-L-alanyl-D-glutamate. ATP + UDP-N-acetylmuramoyl-L-alanine + D-Glutamate <=> ADP + Orthophosphate + UDP-N-acetylmuramoyl-L-alanyl-D-glutamate (R02783, EC 6.3.2.9). Catalysed by UDP-N-acetylmuramoylalanine--D-glutamate ligase: VVMO6_02579.
* UDP-N-acetylmuramoyl-L-alanyl-gamma-D-glutamyl-L-lysine <=> UDPMurNAc(oyl-L-Ala-D-gamma-Glu-L-Lys-D-Ala-D-Ala). ATP + UDP-N-acetylmuramoyl-L-alanyl-gamma-D-glutamyl-L-lysine + D-Alanyl-D-alanine <=> ADP + Orthophosphate + UDPMurNAc(oyl-L-Ala-D-gamma-Glu-L-Lys-D-Ala-D-Ala) (R04573, EC 6.3.2.10). Catalysed by UDP-N-acetylmuramoyl-tripeptide--D-alanyl-D-alanine ligase: VVMO6_02581.
* UDPMurNAc(oyl-L-Ala-D-gamma-Glu-L-Lys-D-Ala-D-Ala) <=> MurAc(oyl-L-Ala-D-gamma-Glu-L-Lys-D-Ala-D-Ala)-diphospho-undecaprenol. UDPMurNAc(oyl-L-Ala-D-gamma-Glu-L-Lys-D-Ala-D-Ala) + di-trans,poly-cis-Undecaprenyl phosphate <=> UMP + MurAc(oyl-L-Ala-D-gamma-Glu-L-Lys-D-Ala-D-Ala)-diphospho-undecaprenol (R05629, EC 2.7.8.13). Catalysed by phospho-N-acetylmuramoyl-pentapeptide-transferase: VVMO6_02580.
* MurAc(oyl-L-Ala-D-gamma-Glu-L-Lys-D-Ala-D-Ala)-diphospho-undecaprenol <=> Undecaprenyl-diphospho-N-acetylmuramoyl-(N-acetylglucosamine)-L-alanyl-gamma-D-glutamyl-L-lysyl-D-alanyl-D-alanine. MurAc(oyl-L-Ala-D-gamma-Glu-L-Lys-D-Ala-D-Ala)-diphospho-undecaprenol + UDP-N-acetyl-alpha-D-glucosamine <=> Undecaprenyl-diphospho-N-acetylmuramoyl-(N-acetylglucosamine)-L-alanyl-gamma-D-glutamyl-L-lysyl-D-alanyl-D-alanine + UDP (R05662, EC 2.4.1.227). Catalysed by UDP-N-acetylglucosamine--N-acetylmuramyl-(pentapeptide) pyrophosphoryl-undecaprenol N-acetylglucosamine transferase: VVMO6_02577.
* XTP <=> Xanthosine 5'-phosphate. XTP + H2O <=> Xanthosine 5'-phosphate + Diphosphate (R02720, EC 3.6.1.66). Catalysed by XTP/dITP diphosphohydrolase: VVMO6_00428.
* Pantetheine <=> Pantetheine 4'-phosphate. ATP + Pantetheine <=> ADP + Pantetheine 4'-phosphate (R02971, EC 2.7.1.33). Catalysed by type I pantothenate kinase: VVMO6_00156.
* 3-Mercaptolactate <=> Mercaptopyruvate. 3-Mercaptolactate + NAD+ <=> Mercaptopyruvate + NADH + H+ (R03104, EC 1.1.1.27). Catalysed by L-lactate dehydrogenase: VVMO6_03234.
* UDP-N-acetylmuramoyl-L-alanine <=> UDP-N-acetylmuramate. ATP + UDP-N-acetylmuramate + L-Alanine <=> ADP + Orthophosphate + UDP-N-acetylmuramoyl-L-alanine (R03193, EC 6.3.2.8). Catalysed by UDP-N-acetylmuramate--alanine ligase: VVMO6_02576.
* O-Acetyl-L-homoserine <=> L-Cystathionine. O-Acetyl-L-homoserine + L-Cysteine <=> L-Cystathionine + Acetate (R03217, EC 2.5.1.48). Catalysed by cystathionine gamma-synthase: VVMO6_00305.
* 2',3'-Cyclic AMP <=> 3'-AMP. 2',3'-Cyclic AMP + H2O <=> 3'-AMP (R03537, EC 3.1.4.16). Catalysed by 2',3'-cyclic-nucleotide 2'-phosphodiesterase / 3'-nucleotidase: VVMO6_01725, VVMO6_02722.
* 3'-AMP <=> Adenosine. 3'-AMP + H2O <=> Adenosine + Orthophosphate (R01562, EC 3.1.3.6). Catalysed by 2',3'-cyclic-nucleotide 2'-phosphodiesterase / 3'-nucleotidase: VVMO6_01725, VVMO6_02722; 5'/3'-nucleotidase: VVMO6_00494.
* 2',3'-Cyclic UMP <=> 3'-UMP. 2',3'-Cyclic UMP + H2O <=> 3'-UMP (R03538, EC 3.1.4.16). Catalysed by 2',3'-cyclic-nucleotide 2'-phosphodiesterase / 3'-nucleotidase: VVMO6_01725, VVMO6_02722.
* 3'-UMP <=> Uridine. 3'-UMP + H2O <=> Uridine + Orthophosphate (R01877, EC 3.1.3.6). Catalysed by 2',3'-cyclic-nucleotide 2'-phosphodiesterase / 3'-nucleotidase: VVMO6_01725, VVMO6_02722; 5'/3'-nucleotidase: VVMO6_00494.
* Carbamate <=> Carbamoyl phosphate. ATP + Carbamate <=> ADP + Carbamoyl phosphate (R01395, EC 6.3.5.5). Catalysed by carbamoyl-phosphate synthase large subunit: VVMO6_02564; carbamoyl-phosphate synthase small subunit: VVMO6_02565.
* Linoleate <=> Phosphatidylcholine. Phosphatidylcholine + H2O <=> 1-Acyl-sn-glycero-3-phosphocholine + Linoleate (R07064, EC 3.1.1.4). Catalysed by phospholipase A1/A2: VVMO6_01752.
* Glutaminyl-tRNA <=> L-Glutamine. ATP + L-Glutamine + tRNA(Gln) <=> AMP + Diphosphate + Glutaminyl-tRNA (R03652, EC 6.1.1.18). Catalysed by glutaminyl-tRNA synthetase: VVMO6_02214.
* Phylloquinone <=> Phylloquinol. Phylloquinone + NADH + H+ <=> Phylloquinol + NAD+ (R03816, EC 1.6.5.2). Catalysed by NAD(P)H dehydrogenase (quinone): VVMO6_00789, VVMO6_04520.
* 2',3'-Cyclic CMP <=> 3'-CMP. 2',3'-Cyclic CMP + H2O <=> 3'-CMP (R03929, EC 3.1.4.16). Catalysed by 2',3'-cyclic-nucleotide 2'-phosphodiesterase / 3'-nucleotidase: VVMO6_01725, VVMO6_02722.
* 3'-CMP <=> Cytidine. 3'-CMP + H2O <=> Cytidine + Orthophosphate (R02370, EC 3.1.3.6). Catalysed by 2',3'-cyclic-nucleotide 2'-phosphodiesterase / 3'-nucleotidase: VVMO6_01725, VVMO6_02722; 5'/3'-nucleotidase: VVMO6_00494.
* 3-Hydroxyisovaleryl-CoA <=> 3-Methylcrotonyl-CoA. 3-Hydroxyisovaleryl-CoA <=> 3-Methylcrotonyl-CoA + H2O (R04137, EC 4.2.1.17). Catalysed by 3-hydroxyacyl-CoA dehydrogenase / enoyl-CoA hydratase / 3-hydroxybutyryl-CoA epimerase: VVMO6_00859; 3-hydroxyacyl-CoA dehydrogenase / enoyl-CoA hydratase / 3-hydroxybutyryl-CoA epimerase / enoyl-CoA isomerase: VVMO6_02953.
* 2-Aminoethylphosphonate <=> Phosphonoacetaldehyde. 2-Aminoethylphosphonate + Pyruvate <=> Phosphonoacetaldehyde + L-Alanine (R04152, EC 2.6.1.37). Catalysed by 2-aminoethylphosphonate-pyruvate transaminase: VVMO6_03431.
* Globoside <=> alpha-D-Galactosyl-(1->4)-beta-D-galactosyl-(1->4)-beta-D-glucosyl-(1<->1)-ceramide. alpha-D-Galactosyl-(1->4)-beta-D-galactosyl-(1->4)-beta-D-glucosyl-(1<->1)-ceramide + N-Acetyl-D-galactosamine <=> Globoside + H2O (R04184, EC 3.2.1.52). Catalysed by hexosaminidase: VVMO6_00563, VVMO6_02282, VVMO6_04050.
* alpha-D-Galactosyl-(1->4)-beta-D-galactosyl-(1->4)-beta-D-glucosyl-(1<->1)-ceramide <=> Lactosylceramide. alpha-D-Galactosyl-(1->4)-beta-D-galactosyl-(1->4)-beta-D-glucosyl-(1<->1)-ceramide + H2O <=> D-Galactose + Lactosylceramide (R03618, EC 3.2.1.22). Catalysed by alpha-galactosidase: VVMO6_01835, VVMO6_03138.
* (2S,3S)-3-Hydroxy-2-methylbutanoyl-CoA <=> 2-Methylacetoacetyl-CoA. (2S,3S)-3-Hydroxy-2-methylbutanoyl-CoA + NAD+ <=> 2-Methylacetoacetyl-CoA + NADH + H+ (R04203, EC 1.1.1.35). Catalysed by 3-hydroxyacyl-CoA dehydrogenase / enoyl-CoA hydratase / 3-hydroxybutyryl-CoA epimerase: VVMO6_00859; 3-hydroxyacyl-CoA dehydrogenase / enoyl-CoA hydratase / 3-hydroxybutyryl-CoA epimerase / enoyl-CoA isomerase: VVMO6_02953.
* (2S,3S)-3-Hydroxy-2-methylbutanoyl-CoA <=> 2-Methylbut-2-enoyl-CoA. (2S,3S)-3-Hydroxy-2-methylbutanoyl-CoA <=> 2-Methylbut-2-enoyl-CoA + H2O (R04204, EC 4.2.1.17). Catalysed by 3-hydroxyacyl-CoA dehydrogenase / enoyl-CoA hydratase / 3-hydroxybutyryl-CoA epimerase: VVMO6_00859; 3-hydroxyacyl-CoA dehydrogenase / enoyl-CoA hydratase / 3-hydroxybutyryl-CoA epimerase / enoyl-CoA isomerase: VVMO6_02953.
* N-Acetyl-D-galactosaminyl-(N-acetylneuraminyl)-D-galactosyl-D-glucosylceramide <=> GM3. N-Acetyl-D-galactosaminyl-(N-acetylneuraminyl)-D-galactosyl-D-glucosylceramide + H2O <=> GM3 + N-Acetyl-D-galactosamine (R04586, EC 3.2.1.52). Catalysed by hexosaminidase: VVMO6_00563, VVMO6_02282, VVMO6_04050.
* L-Selenocysteine <=> L-Selenocystathionine. O-Phosphorylhomoserine + L-Selenocysteine <=> L-Selenocystathionine + Orthophosphate (R04944, EC 2.5.1.48). Catalysed by cystathionine gamma-synthase: VVMO6_00305.
* L-Selenocystathionine <=> Selenohomocysteine. L-Selenocystathionine + H2O <=> Selenohomocysteine + Ammonia + Pyruvate (R04941, EC 4.4.1.13). Catalysed by cysteine-S-conjugate beta-lyase: VVMO6_01817; cysteine-S-conjugate beta-lyase: VVMO6_04454.
* Selenohomocysteine <=> L-Selenomethionine. Selenohomocysteine + 5-Methyltetrahydropteroyltri-L-glutamate <=> L-Selenomethionine + Tetrahydropteroyltri-L-glutamate (R09365, EC 2.1.1.13, 2.1.1.14). Catalysed by 5-methyltetrahydrofolate--homocysteine methyltransferase: VVMO6_00353; 5-methyltetrahydropteroyltriglutamate--homocysteine methyltransferase: VVMO6_01094, VVMO6_04389.
* L-Selenomethionine <=> Selenomethionyl-tRNA(Met). ATP + L-Selenomethionine + tRNA(Met) <=> AMP + Diphosphate + Selenomethionyl-tRNA(Met) (R04773, EC 6.1.1.10). Catalysed by methionyl-tRNA synthetase: VVMO6_01958.
* L-Selenocysteine <=> L-Selenocystathionine. O-Succinyl-L-homoserine + L-Selenocysteine <=> L-Selenocystathionine + Succinate (R04946, EC 2.5.1.48). Catalysed by cystathionine gamma-synthase: VVMO6_00305.
* GA2 <=> Lactosylceramide. GA2 + H2O <=> Lactosylceramide + N-Acetyl-D-galactosamine (R03492, EC 3.2.1.52). Catalysed by hexosaminidase: VVMO6_00563, VVMO6_02282, VVMO6_04050.
* 2',3'-Cyclic GMP <=> Guanosine 3'-phosphate. 2',3'-Cyclic GMP + H2O <=> Guanosine 3'-phosphate (R05135, EC 3.1.4.16). Catalysed by 2',3'-cyclic-nucleotide 2'-phosphodiesterase / 3'-nucleotidase: VVMO6_01725, VVMO6_02722.
* Guanosine 3'-phosphate <=> Guanosine. Guanosine 3'-phosphate + H2O <=> Guanosine + Orthophosphate (R02148, EC 3.1.3.6). Catalysed by 2',3'-cyclic-nucleotide 2'-phosphodiesterase / 3'-nucleotidase: VVMO6_01725, VVMO6_02722; 5'/3'-nucleotidase: VVMO6_00494.
* trans-3-Chloroallyl aldehyde <=> trans-3-Chloro-2-propene-1-ol. trans-3-Chloro-2-propene-1-ol + NAD+ <=> trans-3-Chloroallyl aldehyde + NADH + H+ (R05233, EC 1.1.1.1). Catalysed by S-(hydroxymethyl)glutathione dehydrogenase / alcohol dehydrogenase: VVMO6_02378; acetaldehyde dehydrogenase / alcohol dehydrogenase: VVMO6_02043; alcohol dehydrogenase: VVMO6_03472.
* cis-3-Chloroallyl aldehyde <=> cis-3-Chloro-2-propene-1-ol. cis-3-Chloro-2-propene-1-ol + NAD+ <=> cis-3-Chloroallyl aldehyde + NADH + H+ (R05234, EC 1.1.1.1). Catalysed by S-(hydroxymethyl)glutathione dehydrogenase / alcohol dehydrogenase: VVMO6_02378; acetaldehyde dehydrogenase / alcohol dehydrogenase: VVMO6_02043; alcohol dehydrogenase: VVMO6_03472.
* cis-2-Chloro-4-carboxymethylenebut-2-en-1,4-olide <=> 2-Chloromaleylacetate. cis-2-Chloro-4-carboxymethylenebut-2-en-1,4-olide + H2O <=> 2-Chloromaleylacetate (R05511, EC 3.1.1.45). Catalysed by carboxymethylenebutenolidase: VVMO6_03871.
* Reduced riboflavin <=> Riboflavin. Reduced riboflavin + NADP+ <=> Riboflavin + NADPH + H+ (R05707, EC 1.5.1.41). Catalysed by NAD(P)H-flavin reductase: VVMO6_02912.
* L-Allothreonine <=> Glycine. L-Allothreonine <=> Glycine + Acetaldehyde (R06171, EC 4.1.2.48). Catalysed by threonine aldolase: VVMO6_03503.
* 1-(1-Alkenyl)-sn-glycero-3-phosphoethanolamine <=> O-1-Alk-1-enyl-2-acyl-sn-glycero-3-phosphoethanolamine. O-1-Alk-1-enyl-2-acyl-sn-glycero-3-phosphoethanolamine + H2O <=> 1-(1-Alkenyl)-sn-glycero-3-phosphoethanolamine + Carboxylate (R07379, EC 3.1.1.4). Catalysed by phospholipase A1/A2: VVMO6_01752.
* 4-Fluoromuconolactone <=> 2-Maleylacetate. 4-Fluoromuconolactone + H2O <=> 2-Maleylacetate + Hydrofluoric acid (R08121, EC 3.1.1.45). Catalysed by carboxymethylenebutenolidase: VVMO6_03871.
* N-Acetyl-D-galactosamine <=> N-Acetyl-D-galactosamine 6-phosphate. N-Acetyl-D-galactosamine + Protein N(pi)-phospho-L-histidine <=> N-Acetyl-D-galactosamine 6-phosphate + Protein histidine (R08366, EC 2.7.1.-). Catalysed by N-acetylgalactosamine PTS system EIIA component: VVMO6_04412; N-acetylgalactosamine PTS system EIIB component: VVMO6_04415; N-acetylgalactosamine PTS system EIIC component: VVMO6_04414; N-acetylgalactosamine PTS system EIID component: VVMO6_04413.
* N-Acetyl-D-galactosamine 6-phosphate <=> D-Galactosamine 6-phosphate. N-Acetyl-D-galactosamine 6-phosphate + H2O <=> D-Galactosamine 6-phosphate + Acetate (R05168, EC 3.5.1.-). Catalysed by N-acetylgalactosamine-6-phosphate deacetylase: VVMO6_04411.
* D-Galactosamine <=> D-Galactosamine 6-phosphate. D-Galactosamine + Protein N(pi)-phospho-L-histidine <=> D-Galactosamine 6-phosphate + Protein histidine (R08367, EC 2.7.1.-). Catalysed by N-acetylgalactosamine PTS system EIIA component: VVMO6_04412.
* Reduced riboflavin <=> Riboflavin. Reduced riboflavin + NAD+ <=> Riboflavin + NADH + H+ (R09750, EC 1.5.1.41). Catalysed by NAD(P)H-flavin reductase: VVMO6_02912.
* Linamarin <=> Acetone cyanohydrin. Linamarin + H2O <=> Acetone cyanohydrin + beta-D-Glucose (R10040, EC 3.2.1.21). Catalysed by beta-glucosidase: VVMO6_03115; beta-glucosidase: VVMO6_03098.
* (S)-2-Aminobutanoate <=> 2-Oxobutanoate. (S)-2-Aminobutanoate + 2-Oxoglutarate <=> 2-Oxobutanoate + L-Glutamate (R10991, EC 2.6.1.42). Catalysed by branched-chain amino acid aminotransferase: VVMO6_00021.
* (S)-2-Aminobutanoate <=> gamma-L-Glutamyl-L-2-aminobutyrate. ATP + L-Glutamate + (S)-2-Aminobutanoate <=> ADP + Orthophosphate + gamma-L-Glutamyl-L-2-aminobutyrate (R10993, EC 6.3.2.2). Catalysed by glutamate---cysteine ligase: VVMO6_00511.
* gamma-L-Glutamyl-L-2-aminobutyrate <=> Ophthalmate. ATP + gamma-L-Glutamyl-L-2-aminobutyrate + Glycine <=> ADP + Orthophosphate + Ophthalmate (R10994, EC 6.3.2.3). Catalysed by glutathione synthase: VVMO6_00438, VVMO6_03010.
* Isomaltose <=> D-Glucose. Isomaltose + H2O <=> alpha-D-Glucose + D-Glucose (R01718, EC 3.2.1.10). Catalysed by oligo-1,6-glucosidase: VVMO6_03748.
* H. pylori KDO2-lipid IVA <=> Stearoyl-KDO2-lipid IVA. Octadecanoyl-[acyl-carrier protein] + H. pylori KDO2-lipid IVA <=> Stearoyl-KDO2-lipid IVA + Acyl-carrier protein (R12193, EC 2.3.1.-). Catalysed by Kdo2-lipid IVA lauroyltransferase/acyltransferase: VVMO6_02825.
* Acyl-[acyl-carrier protein] <=> Acyl phosphate. Acyl-[acyl-carrier protein] + Orthophosphate <=> Acyl phosphate + Acyl-carrier protein (R12240, EC 2.3.1.274). Catalysed by phosphate acyltransferase: VVMO6_01945.
* Daidzin <=> Daidzein. Daidzin + H2O <=> Daidzein + beta-D-Glucose (R13051, EC 3.2.1.21). Catalysed by beta-glucosidase: VVMO6_03115; beta-glucosidase: VVMO6_03098.
* Acyl-[acyl-carrier protein] + Malonyl-[acyl-carrier protein] <=> 3-Oxoacyl-[acyl-carrier protein] + CO2 + Acyl-carrier protein (R02768, EC 2.3.1.179, 2.3.1.41). Catalysed by 3-oxoacyl-[acyl-carrier-protein] synthase I: VVMO6_00870, VVMO6_02158; 3-oxoacyl-[acyl-carrier-protein] synthase II: VVMO6_01940, VVMO6_02161.

## Other genes on the map
* VVMO6_01523: cytochrome c oxidase subunit CcoN [K00404; EC 7.1.1.9]
* VVMO6_01521: cytochrome c oxidase subunit CcoQ [K00407]
* VVMO6_02595: ubiquinol-cytochrome C reductase iron-sulfur subunit [K00411; EC 7.1.1.8]
* VVMO6_03518: fatty acid desaturase / delta-9 fatty acid desaturase [K00507; EC 1.14.19.1]
* VVMO6_00006: ATP synthase A chain [K02108]
* VVMO6_00008: ATP synthase B chain [K02109]
* VVMO6_00007: ATP synthase C chain [K02110]
* VVMO6_00010: ATP synthase alpha chain [K02111; EC 7.1.2.2, 7.2.2.1]
* VVMO6_00012: ATP synthase beta chain [K02112; EC 7.1.2.2, 7.2.2.1]
* VVMO6_04026: cytochrome c oxidase polypeptide I [K02274; EC 7.1.1.9]
* VVMO6_04027: cytochrome c oxidase polypeptide II [K02275; EC 7.1.1.9]
* VVMO6_04024: cytochrome c oxidase polypeptide III [K02276; EC 7.1.1.9]
* VVMO6_01071: L-fucose mutarotase [K02431; EC 5.1.3.29]
* VVMO6_03007: glucosamine-6-phosphate deaminase [K02564; EC 3.5.99.6]
* VVMO6_02794: ADP-heptose-lipooligosaccharide heptosyltransferase, putative [K02843; EC 2.4.99.24]
* VVMO6_01840: cytochrome c-type protein NapC [K03532]
* VVMO6_01007: functional role page for Chaperone protein TorD [K03533]
* VVMO6_02583: cell division protein FtsI (peptidoglycan synthetase) [K03587; EC 3.4.16.4]
* VVMO6_00947: NADH dehydrogenase [K03885; EC 1.6.5.9]
* VVMO6_00549: multimodular transpeptidase-transglycosylase [K05365; EC 2.4.99.28, 3.4.16.4]
* VVMO6_00318: multimodular transpeptidase-transglycosylase [K05366; EC 2.4.99.28, 3.4.16.4]
* VVMO6_02312: penicillin-binding protein 2 (PBP-2) [K05515; EC 3.4.16.4]
* VVMO6_02315: D-alanyl-D-alanine carboxypeptidase [K07258; EC 3.4.16.4]
* VVMO6_03447: D-alanyl-D-alanine carboxypeptidase [K07258; EC 3.4.16.4]
* VVMO6_00582: D-alanyl-D-alanine carboxypeptidase [K07259; EC 3.4.16.4, 3.4.21.-]

This pathway is Metabolic pathways - Vibrio vulnificus MO6-24/O.
KEGG pathway vvm01100

## Modules complete in this genome
* Valine/isoleucine biosynthesis, pyruvate => valine / 2-oxobutanoate => isoleucine (M00019)
* Serine biosynthesis, glycerate-3P => serine (M00020)
* Cysteine biosynthesis, serine => cysteine (M00021)
* Shikimate pathway, phosphoenolpyruvate + erythrose-4P => chorismate (M00022)
* Tryptophan biosynthesis, chorismate => tryptophan (M00023)
* Phenylalanine biosynthesis, chorismate => phenylpyruvate => phenylalanine (M00024)
* Tyrosine biosynthesis, chorismate => HPP => tyrosine (M00025)
* Riboflavin biosynthesis, plants and bacteria, GTP => riboflavin/FMN/FAD (M00125)
* Tetrahydrofolate biosynthesis, GTP => THF (M00126)
* Fumarate reductase, prokaryotes (M00150)
* Histidine biosynthesis, PRPP => histidine (M00026)
* Ornithine biosynthesis, glutamate => ornithine (M00028)
* Thiamine biosynthesis, prokaryotes, AIR (+ DXP/tyrosine) => TMP/TPP (M00127)
* De novo purine biosynthesis, PRPP + glutamine => IMP (M00048)
* Adenine ribonucleotide biosynthesis, IMP => ADP,ATP (M00049)
* Guanine ribonucleotide biosynthesis, IMP => GDP,GTP (M00050)
* Pyrimidine ribonucleotide biosynthesis, UMP => UDP/UTP,CDP/CTP (M00052)
* Cytochrome c oxidase, cbb3-type (M00156)
* Deoxyribonucleotide biosynthesis, ADP/GDP/CDP/UDP => dATP/dGTP/dCTP/dUTP (M00053)
* beta-Oxidation, acyl-CoA synthesis (M00086)
* KDO2-lipid A biosynthesis, Raetz pathway, LpxL-LpxM type (M00060)
* Glucuronate degradation, glucuronate => pyruvate + glyceraldehyde-3P (M00061)
* CMP-KDO biosynthesis, ribulose-5P => CMP-KDO (M00063)
* ADP-LDmanHep biosynthesis, sedoheptulose-7P => ADP-LDmanHep (M00064)
* C1-unit interconversion, prokaryotes (M00140)
* Tyrosine degradation, tyrosine => homogentisate (M00044)
* Histidine degradation, histidine => N-formiminoglutamate => glutamate (M00045)
* Succinate dehydrogenase, prokaryotes (M00149)
* Citrate cycle, first carbon oxidation, oxaloacetate => 2-oxoglutarate (M00010)
* Citrate cycle, second carbon oxidation, 2-oxoglutarate => oxaloacetate (M00011)
* Glyoxylate cycle (M00012)
* Glycolysis, core module involving three-carbon compounds (M00002)
* Gluconeogenesis, oxaloacetate => fructose-6P (M00003)
* Pentose phosphate pathway (Pentose phosphate cycle) (M00004)
* PRPP biosynthesis, ribose-5P => PRPP (M00005)
* Pentose phosphate pathway, oxidative phase, glucose-6P => ribulose-5P (M00006)
* NAD biosynthesis, aspartate => quinolinate => NAD (M00115)
* Menaquinone biosynthesis, chorismate (+ polyprenyl-PP) => menaquinol (M00116)
* Ubiquinone biosynthesis, prokaryotes, chorismate (+ polyprenyl-PP) => ubiquinol (M00117)
* Glutathione biosynthesis, glutamate => glutathione (M00118)
* Pentose phosphate pathway, non-oxidative phase, fructose-6P => ribose-5P (M00007)
* Entner-Doudoroff pathway, glucose-6P => glyceraldehyde-3P + pyruvate (M00008)
* Citrate cycle (TCA cycle, Krebs cycle) (M00009)
* Proline biosynthesis, glutamate => proline (M00015)
* Lysine biosynthesis, succinyl-DAP pathway, aspartate => lysine (M00016)
* Methionine biosynthesis, aspartate => homoserine => methionine (M00017)
* Threonine biosynthesis, aspartate => homoserine => threonine (M00018)
* Coenzyme A biosynthesis, pantothenate => CoA (M00120)
* Heme biosynthesis, plants and bacteria, glutamate => heme (M00121)
* Cobalamin biosynthesis, cobyrinate a,c-diamide => cobalamin (M00122)
* Biotin biosynthesis, pimeloyl-ACP/CoA => biotin (M00123)
* Pyridoxal phosphate biosynthesis, erythrose-4P => pyridoxal-P (M00124)
* Assimilatory sulfate reduction, sulfate => H2S (M00176)
* Cytochrome bc1 complex respiratory unit (M00151)
* Cytochrome c oxidase, prokaryotes (M00155)
* Ascorbate degradation, ascorbate => D-xylulose-5P (M00550)
* Betaine biosynthesis, choline => betaine (M00555)
* Glycine cleavage system (M00621)
* Galactose degradation, Leloir pathway, galactose => alpha-D-glucose-1P (M00632)
* UDP-Gal biosynthesis, Gal => UDP-Gal (M00554)
* Dissimilatory nitrate reduction, nitrate => ammonia (M00530)
* Isoleucine biosynthesis, threonine => 2-oxobutanoate => isoleucine (M00570)
* F-type ATPase, prokaryotes and chloroplasts (M00157)
* Phosphate acetyltransferase-acetate kinase pathway, acetyl-CoA => acetate (M00579)
* Leucine biosynthesis, 2-oxoisovalerate => 2-oxoisocaproate (M00432)
* Fatty acid biosynthesis, initiation (M00082)
* Fatty acid biosynthesis, elongation (M00083)
* CAM (Crassulacean acid metabolism), dark (M00168)
* Pyruvate oxidation, pyruvate => acetyl-CoA (M00307)
* beta-Oxidation (M00087)
* Phosphatidylethanolamine (PE) biosynthesis, PA => PS => PE (M00093)
* Arginine biosynthesis, ornithine => arginine (M00844)
* Glycogen degradation, glycogen => glucose-6P (M00855)
* Glycogen biosynthesis, glucose-1P => glycogen/starch (M00854)
* Lipoic acid biosynthesis, plants and bacteria, octanoyl-ACP => dihydrolipoyl-E2/H (M00881)
* Molybdenum cofactor biosynthesis, GTP => molybdenum cofactor (M00880)
* Proline degradation, proline => glutamate (M00970)
* UDP-GlcNAc biosynthesis, prokaryotes, Fru-6P => UDP-GlcNAc (M00909)
* UDP-MurNAc biosynthesis, Fru-6P => UDP-MurNAc (M00995)
* UDP-GalNAcA biosynthesis, UDP-GlcNAc => UDP-GalNAcA (M01036)
* PreQ1 biosynthesis, GTP => 7-Aminomethyl-7-deazaguanine (M00988)
* UDP-QuiNAc biosynthesis, UDP-GlcNAc => UDP-QuiNAc (M01009)
* Methylcitrate cycle (M00982)

## Related pathways
* Glycolysis / Gluconeogenesis; Citrate cycle (TCA cycle); Pentose phosphate pathway; Pentose and glucuronate interconversions; Fructose and mannose metabolism; Galactose metabolism; Ascorbate and aldarate metabolism; Fatty acid biosynthesis; Fatty acid degradation; Ubiquinone and other terpenoid-quinone biosynthesis; Oxidative phosphorylation; Arginine biosynthesis; Purine metabolism; Pyrimidine metabolism; Alanine, aspartate and glutamate metabolism; Glycine, serine and threonine metabolism; Monobactam biosynthesis; Cysteine and methionine metabolism; Valine, leucine and isoleucine degradation; Valine, leucine and isoleucine biosynthesis; Lysine biosynthesis; Lysine degradation; Arginine and proline metabolism; Carbapenem biosynthesis; Histidine metabolism; Tyrosine metabolism; Phenylalanine metabolism; Chlorocyclohexane and chlorobenzene degradation; Benzoate degradation; Fluorobenzoate degradation; Tryptophan metabolism; Phenylalanine, tyrosine and tryptophan biosynthesis; Novobiocin biosynthesis; beta-Alanine metabolism; Taurine and hypotaurine metabolism; Phosphonate and phosphinate metabolism; Selenocompound metabolism; Cyanoamino acid metabolism; D-Amino acid metabolism; Glutathione metabolism; Starch and sucrose metabolism; Other glycan degradation; Amino sugar and nucleotide sugar metabolism; Streptomycin biosynthesis; Lipopolysaccharide biosynthesis; O-Antigen nucleotide sugar biosynthesis; Exopolysaccharide biosynthesis; Peptidoglycan biosynthesis; Teichoic acid biosynthesis; Glycerolipid metabolism; Inositol phosphate metabolism; Glycerophospholipid metabolism; Ether lipid metabolism; alpha-Linolenic acid metabolism; Sphingolipid metabolism; Pyruvate metabolism; Toluene degradation; Chloroalkane and chloroalkene degradation; Naphthalene degradation; Glyoxylate and dicarboxylate metabolism; Nitrotoluene degradation; Propanoate metabolism; Styrene degradation; Butanoate metabolism; C5-Branched dibasic acid metabolism; One carbon pool by folate; Methane metabolism; Carbon fixation by Calvin cycle; Other carbon fixation pathways; Thiamine metabolism; Riboflavin metabolism; Vitamin B6 metabolism; Nicotinate and nicotinamide metabolism; Pantothenate and CoA biosynthesis; Biotin metabolism; Lipoic acid metabolism; Folate biosynthesis; Porphyrin metabolism; Terpenoid backbone biosynthesis; Pinene, camphor and geraniol degradation; Nitrogen metabolism; Sulfur metabolism; Caprolactam degradation; Degradation of flavonoids; Biosynthesis of various plant secondary metabolites; Biosynthesis of unsaturated fatty acids; Biosynthesis of siderophore group nonribosomal peptides
